Nucleotide metabolism - Vallitalea pronyensis
KEGG pathway vpy01232
Organism: Vallitalea pronyensis (Prokaryotes > Bacteria > Clostridia > Vallitalea)
The steps and any description are KEGG's general ones. This genome's genes are matched to them by orthology.
Class: Pathway map

[Adenine ribonucleotide degradation, AMP => Urate (module M00958, complete in this genome)]
Step 1: AMP => IMP. Reaction R00181. No gene is listed for this step.
Step 2: IMP => Inosine. IMP + H2O <=> Inosine + Orthophosphate (R01126, EC 3.1.3.5). Catalysed by 5'/3'-nucleotidase: surE (HZI73_20145); 2',3'-cyclic-nucleotide 2'-phosphodiesterase / 3'-nucleotidase / 5'-nucleotidase: HZI73_17110; 5'-nucleotidase / UDP-sugar diphosphatase: HZI73_17820.
Step 3: From the substrate of step 1: AMP => Adenosine. AMP + H2O <=> Adenosine + Orthophosphate (R00183, EC 3.1.3.5). Catalysed by 5'/3'-nucleotidase: surE; 2',3'-cyclic-nucleotide 2'-phosphodiesterase / 3'-nucleotidase / 5'-nucleotidase: HZI73_17110; 5'-nucleotidase / UDP-sugar diphosphatase: HZI73_17820.
Step 4: Adenosine => Inosine. Adenosine + H2O <=> Inosine + Ammonia (R01560, EC 3.5.4.4). Catalysed by purine-nucleoside/S-methyl-5'-thioadenosine phosphorylase / adenosine deaminase: pgeF (HZI73_12075).
Step 5: Inosine <=> Hypoxanthine. Inosine + Orthophosphate <=> Hypoxanthine + alpha-D-Ribose 1-phosphate (R01863, EC 2.4.2.1). Catalysed by purine-nucleoside phosphorylase: HZI73_20685; purine-nucleoside phosphorylase: deoD (HZI73_10230), HZI73_26035; purine-nucleoside/S-methyl-5'-thioadenosine phosphorylase / adenosine deaminase: pgeF.
Step 6: Hypoxanthine => Xanthine. Hypoxanthine + NAD+ + H2O <=> Xanthine + NADH + H+ (R01768, EC 1.17.1.4). Catalysed by xanthine dehydrogenase molybdenum-binding subunit: xdhA (HZI73_14815); xanthine dehydrogenase FAD-binding subunit: xdhB (HZI73_14810); xanthine dehydrogenase iron-sulfur-binding subunit: HZI73_14805.
Step 7: Xanthine => Urate. Xanthine + NAD+ + H2O <=> Urate + NADH + H+ (R02103, EC 1.17.1.4). Catalysed by xanthine dehydrogenase molybdenum-binding subunit: xdhA; xanthine dehydrogenase FAD-binding subunit: xdhB; xanthine dehydrogenase iron-sulfur-binding subunit: HZI73_14805.

[Guanine ribonucleotide degradation, GMP => Urate (module M00959, complete in this genome)]
Step 1: GMP => Guanosine. GMP + H2O <=> Guanosine + Orthophosphate (R01227, EC 3.1.3.5). Catalysed by 5'/3'-nucleotidase: surE; 2',3'-cyclic-nucleotide 2'-phosphodiesterase / 3'-nucleotidase / 5'-nucleotidase: HZI73_17110; 5'-nucleotidase / UDP-sugar diphosphatase: HZI73_17820.
Step 2: Guanosine <=> Guanine. Guanosine + Orthophosphate <=> Guanine + alpha-D-Ribose 1-phosphate (R02147, EC 2.4.2.1). Catalysed by purine-nucleoside phosphorylase: HZI73_20685; purine-nucleoside phosphorylase: deoD, HZI73_26035; purine-nucleoside/S-methyl-5'-thioadenosine phosphorylase / adenosine deaminase: pgeF.
Step 3: Guanine => Xanthine. Guanine + H2O <=> Xanthine + Ammonia (R01676, EC 3.5.4.3). Catalysed by guanine deaminase: HZI73_14780.
Step 4: Xanthine => Urate. Reaction R02103 (xdhA, xdhB, HZI73_14805), as in step 7 of module M00958.

[Guanine ribonucleotide biosynthesis, IMP => GDP,GTP (module M00050, partly present)]
Step 1: IMP => Xanthosine 5'-phosphate. IMP + NAD+ + H2O <=> Xanthosine 5'-phosphate + NADH + H+ (R01130, EC 1.1.1.205). Catalysed by IMP dehydrogenase: guaB (HZI73_10615).
Step 2: Xanthosine 5'-phosphate => GMP. ATP + Xanthosine 5'-phosphate + Ammonia <=> AMP + Diphosphate + GMP (R01230, EC 6.3.5.2). Catalysed by GMP synthase (glutamine-hydrolysing): guaA (HZI73_10680). Alternatively: ATP + Xanthosine 5'-phosphate + L-Glutamine + H2O <=> AMP + Diphosphate + GMP + L-Glutamate (R01231, EC 6.3.5.2). Catalysed by GMP synthase (glutamine-hydrolysing): guaA.
Step 3: GMP <=> GDP. ATP + GMP <=> ADP + GDP (R00332, EC 2.7.4.8). Catalysed by guanylate kinase: gmk (HZI73_11735).
Step 4: GDP <=> GTP. Reaction R00330. No gene is listed for this step.

[Adenine ribonucleotide biosynthesis, IMP => ADP,ATP (module M00049, partly present)]
Step 1: IMP => N6-(1,2-Dicarboxyethyl)-AMP. GTP + IMP + L-Aspartate <=> GDP + Orthophosphate + N6-(1,2-Dicarboxyethyl)-AMP (R01135, EC 6.3.4.4). Catalysed by adenylosuccinate synthase: HZI73_02685, HZI73_11550.
Step 2: N6-(1,2-Dicarboxyethyl)-AMP => AMP. N6-(1,2-Dicarboxyethyl)-AMP <=> Fumarate + AMP (R01083, EC 4.3.2.2). Catalysed by adenylosuccinate lyase: HZI73_12465.
Step 3: AMP <=> ADP. ATP + AMP <=> 2 ADP (R00127, EC 2.7.4.3). Catalysed by adenylate kinase: HZI73_03980.
Step 4: ADP <=> ATP. Reaction R00331. No gene is listed for this step.

[Pyrimidine ribonucleotide biosynthesis, UMP => UDP/UTP,CDP/CTP (module M00052, partly present)]
Step 1: UMP <=> UDP. ATP + UMP <=> ADP + UDP (R00158, EC 2.7.4.22). Catalysed by uridylate kinase: HZI73_13600.
Step 2: UDP <=> UTP. Reaction R00156. No gene is listed for this step.
Step 3: UTP => CTP. ATP + UTP + Ammonia <=> ADP + Orthophosphate + CTP (R00571, EC 6.3.4.2). Catalysed by CTP synthase: HZI73_03530. Alternatively: ATP + UTP + L-Glutamine + H2O <=> ADP + Orthophosphate + CTP + L-Glutamate (R00573, EC 6.3.4.2). Catalysed by CTP synthase: HZI73_03530.
Step 4: CTP <=> CDP. Reaction R00570. No gene is listed for this step.

[Pyrimidine deoxyribonucleotide biosynthesis, UDP => dTTP (module M00938, partly present)]
Step 1: UDP <=> dUDP. Reaction R02018. No gene is listed for this step.
Step 2: dUDP <=> dUTP. Reaction R02331. No gene is listed for this step.
Step 3: dUTP => dUMP. dUTP + H2O <=> dUMP + Diphosphate (R02100, EC 3.6.1.23). Catalysed by dUTP diphosphatase: dut (HZI73_12165).
Step 4: dUMP => dTMP. dUMP + 5,10-Methylenetetrahydrofolate <=> Dihydrofolate + dTMP (R02101, EC 2.1.1.45). Catalysed by thymidylate synthase: thyA (HZI73_21065).
Step 5: dTMP => dTDP. ATP + dTMP <=> ADP + dTDP (R02094, EC 2.7.4.9). Catalysed by dTMP kinase: HZI73_01600.
Step 6: dTDP <=> dTTP. Reaction R02093. No gene is listed for this step.

[Further reactions]
* Adenine <=> AMP. AMP + Diphosphate <=> Adenine + 5-Phospho-alpha-D-ribose 1-diphosphate (R00190, EC 2.4.2.7). Catalysed by adenine phosphoribosyltransferase: HZI73_16080.
* Adenine => Hypoxanthine. Adenine + H2O <=> Hypoxanthine + Ammonia (R01244, EC 3.5.4.2). Catalysed by adenine deaminase: HZI73_12880, ade (HZI73_13035), ade (HZI73_14790).
* Hypoxanthine => IMP. IMP + Diphosphate <=> Hypoxanthine + 5-Phospho-alpha-D-ribose 1-diphosphate (R01132, EC 2.4.2.8). Catalysed by hypoxanthine phosphoribosyltransferase: hpt (HZI73_00175), hpt (HZI73_09145).
* dGTP => Deoxyguanosine. dGTP + H2O <=> Deoxyguanosine + Triphosphate (R01856, EC 3.1.5.1). Catalysed by dGTPase: HZI73_11205.
* dGMP => Deoxyguanosine. dGMP + H2O <=> Deoxyguanosine + Orthophosphate (R01968, EC 3.1.3.5). Catalysed by 5'/3'-nucleotidase: surE; 2',3'-cyclic-nucleotide 2'-phosphodiesterase / 3'-nucleotidase / 5'-nucleotidase: HZI73_17110; 5'-nucleotidase / UDP-sugar diphosphatase: HZI73_17820.
* Deoxyguanosine <=> Guanine. Deoxyguanosine + Orthophosphate <=> Guanine + 2-Deoxy-D-ribose 1-phosphate (R01969, EC 2.4.2.1). Catalysed by purine-nucleoside phosphorylase: HZI73_20685; purine-nucleoside phosphorylase: deoD, HZI73_26035.
* Guanine => GMP. GMP + Diphosphate <=> Guanine + 5-Phospho-alpha-D-ribose 1-diphosphate (R01229, EC 2.4.2.22, 2.4.2.8). Catalysed by hypoxanthine phosphoribosyltransferase: hpt; xanthine phosphoribosyltransferase: HZI73_03115.
* dGMP <=> dGDP. ATP + dGMP <=> ADP + dGDP (R02090, EC 2.7.4.8). Catalysed by guanylate kinase: gmk.
* Uracil => UMP. UMP + Diphosphate <=> Uracil + 5-Phospho-alpha-D-ribose 1-diphosphate (R00966, EC 2.4.2.9). Catalysed by uracil phosphoribosyltransferase: upp (HZI73_23440); pyrimidine operon attenuation protein / uracil phosphoribosyltransferase: pyrR (HZI73_14350).
* UMP => Uridine. UMP + H2O <=> Uridine + Orthophosphate (R00963, EC 3.1.3.5). Catalysed by 5'/3'-nucleotidase: surE; 2',3'-cyclic-nucleotide 2'-phosphodiesterase / 3'-nucleotidase / 5'-nucleotidase: HZI73_17110; 5'-nucleotidase / UDP-sugar diphosphatase: HZI73_17820.
* Uridine => UMP. ATP + Uridine <=> ADP + UMP (R00964, EC 2.7.1.48). Catalysed by uridine kinase: HZI73_11230, HZI73_18870, udk (HZI73_25690).
* Uridine => UMP. GTP + Uridine <=> GDP + UMP (R00968, EC 2.7.1.48). Catalysed by uridine kinase: HZI73_11230, HZI73_18870, udk.
* Uridine => Uracil. Uridine + H2O <=> Uracil + D-Ribose (R01080, EC 3.2.2.3, 3.2.2.8). Catalysed by pyrimidine-specific ribonucleoside hydrolase: rihA (HZI73_23315).
* Uridine <=> Uracil. Uridine + Orthophosphate <=> Uracil + alpha-D-Ribose 1-phosphate (R01876, EC 2.4.2.2, 2.4.2.3). Catalysed by pyrimidine-nucleoside phosphorylase: HZI73_12610; uridine phosphorylase: HZI73_23285.
* CMP => Cytidine. CMP + H2O <=> Cytidine + Orthophosphate (R00511, EC 3.1.3.5). Catalysed by 5'/3'-nucleotidase: surE; 2',3'-cyclic-nucleotide 2'-phosphodiesterase / 3'-nucleotidase / 5'-nucleotidase: HZI73_17110; 5'-nucleotidase / UDP-sugar diphosphatase: HZI73_17820.
* Cytidine => CMP. ATP + Cytidine <=> ADP + CMP (R00513, EC 2.7.1.48). Catalysed by uridine kinase: HZI73_11230, HZI73_18870, udk.
* CMP <=> CDP. ATP + CMP <=> ADP + CDP (R00512, EC 2.7.4.25). Catalysed by CMP/dCMP kinase: HZI73_12730.
* Cytidine => CMP. GTP + Cytidine <=> GDP + CMP (R00517, EC 2.7.1.48). Catalysed by uridine kinase: HZI73_11230, HZI73_18870, udk.
* Cytidine => Uridine. Cytidine + H2O <=> Uridine + Ammonia (R01878, EC 3.5.4.5). Catalysed by cytidine deaminase: HZI73_15095.
* Cytidine => Cytosine. Cytidine + H2O <=> Cytosine + D-Ribose (R02137, EC 3.2.2.8). Catalysed by pyrimidine-specific ribonucleoside hydrolase: rihA.
* Cytidine <=> Cytosine. Cytidine + Orthophosphate <=> Cytosine + alpha-D-Ribose 1-phosphate (R02296, EC 2.4.2.2). Catalysed by pyrimidine-nucleoside phosphorylase: HZI73_12610.
* dCMP => dUMP. dCMP + H2O <=> dUMP + Ammonia (R01663, EC 3.5.4.12). Catalysed by dCMP deaminase: HZI73_00680.
* dUMP => dUDP. ATP + dUMP <=> ADP + dUDP (R02098, EC 2.7.4.9). Catalysed by dTMP kinase: HZI73_01600.
* dUMP => Deoxyuridine. dUMP + H2O <=> Deoxyuridine + Orthophosphate (R02102, EC 3.1.3.5). Catalysed by 5'/3'-nucleotidase: surE; 2',3'-cyclic-nucleotide 2'-phosphodiesterase / 3'-nucleotidase / 5'-nucleotidase: HZI73_17110; 5'-nucleotidase / UDP-sugar diphosphatase: HZI73_17820.
* Deoxyuridine => dUMP. ATP + Deoxyuridine <=> ADP + dUMP (R02099, EC 2.7.1.21). Catalysed by thymidine kinase: HZI73_02170.
* dCMP => Deoxycytidine. dCMP + H2O <=> Deoxycytidine + Orthophosphate (R01664, EC 3.1.3.5). Catalysed by 5'/3'-nucleotidase: surE; 2',3'-cyclic-nucleotide 2'-phosphodiesterase / 3'-nucleotidase / 5'-nucleotidase: HZI73_17110; 5'-nucleotidase / UDP-sugar diphosphatase: HZI73_17820.
* dCMP <=> dCDP. ATP + dCMP <=> ADP + dCDP (R01665, EC 2.7.4.25). Catalysed by CMP/dCMP kinase: HZI73_12730.
* Deoxycytidine => Deoxyuridine. Deoxycytidine + H2O <=> Deoxyuridine + Ammonia (R02485, EC 3.5.4.5). Catalysed by cytidine deaminase: HZI73_15095.
* dCTP => dUTP. dCTP + H2O <=> dUTP + Ammonia (R02325, EC 3.5.4.13). Catalysed by dCTP deaminase: HZI73_06865.
* dTMP => Thymidine. dTMP + H2O <=> Thymidine + Orthophosphate (R01569, EC 3.1.3.5). Catalysed by 5'/3'-nucleotidase: surE; 2',3'-cyclic-nucleotide 2'-phosphodiesterase / 3'-nucleotidase / 5'-nucleotidase: HZI73_17110; 5'-nucleotidase / UDP-sugar diphosphatase: HZI73_17820.
* Thymidine => dTMP. ATP + Thymidine <=> ADP + dTMP (R01567, EC 2.7.1.21). Catalysed by thymidine kinase: HZI73_02170.
* Thymidine <=> Thymine. Thymidine + Orthophosphate <=> Thymine + 2-Deoxy-D-ribose 1-phosphate (R01570, EC 2.4.2.2). Catalysed by pyrimidine-nucleoside phosphorylase: HZI73_12610.
* dTTP => dTMP. dTTP + H2O <=> dTMP + Diphosphate (R11323, EC 3.6.1.9, 3.6.1.-). Catalysed by nucleoside triphosphate diphosphatase: mazG (HZI73_00215); nucleoside triphosphate pyrophosphatase: maf (HZI73_13995).
* Adenosine <=> Adenine. Adenosine + Orthophosphate <=> Adenine + alpha-D-Ribose 1-phosphate (R01561, EC 2.4.2.1). Catalysed by purine-nucleoside phosphorylase: HZI73_20685; purine-nucleoside phosphorylase: deoD, HZI73_26035; purine-nucleoside/S-methyl-5'-thioadenosine phosphorylase / adenosine deaminase: pgeF.
* Xanthine => Xanthosine 5'-phosphate. Xanthosine 5'-phosphate + Diphosphate <=> Xanthine + 5-Phospho-alpha-D-ribose 1-diphosphate (R02142, EC 2.4.2.22, 2.4.2.8). Catalysed by hypoxanthine phosphoribosyltransferase: hpt; xanthine phosphoribosyltransferase: HZI73_03115.
* Xanthosine 5'-phosphate => Xanthosine. Xanthosine 5'-phosphate + H2O <=> Xanthosine + Orthophosphate (R02719, EC 3.1.3.5). Catalysed by 5'/3'-nucleotidase: surE; 2',3'-cyclic-nucleotide 2'-phosphodiesterase / 3'-nucleotidase / 5'-nucleotidase: HZI73_17110; 5'-nucleotidase / UDP-sugar diphosphatase: HZI73_17820.
* Xanthosine <=> Xanthine. Xanthosine + Orthophosphate <=> Xanthine + alpha-D-Ribose 1-phosphate (R02297, EC 2.4.2.1). Catalysed by purine-nucleoside phosphorylase: HZI73_20685; purine-nucleoside phosphorylase: deoD, HZI73_26035.
* ATP => ADP. ATP + H2O <=> ADP + Orthophosphate (R00086, EC 3.6.1.15). Catalysed by nucleoside-triphosphatase: HZI73_14910.
* ATP => AMP. ATP + H2O <=> AMP + Diphosphate (R00087, EC 3.6.1.9). Catalysed by nucleoside triphosphate diphosphatase: mazG.
* ATP => dATP. ATP + Formate <=> dATP + CO2 + H2O (R11634, EC 1.1.98.6). Catalysed by ribonucleoside-triphosphate reductase (formate): HZI73_21075.
* GTP => GMP. GTP + H2O <=> GMP + Diphosphate (R00426, EC 3.6.1.9). Catalysed by nucleoside triphosphate diphosphatase: mazG.
* GTP => dGTP. GTP + Formate <=> dGTP + CO2 + H2O (R11633, EC 1.1.98.6). Catalysed by ribonucleoside-triphosphate reductase (formate): HZI73_21075.
* UTP => UMP. UTP + H2O <=> UMP + Diphosphate (R00662, EC 3.6.1.9, 3.6.1.-). Catalysed by nucleoside triphosphate diphosphatase: mazG; nucleoside triphosphate pyrophosphatase: maf.
* UTP => dUTP. UTP + Formate <=> dUTP + CO2 + H2O (R11635, EC 1.1.98.6). Catalysed by ribonucleoside-triphosphate reductase (formate): HZI73_21075.
* CTP => CMP. CTP + H2O <=> CMP + Diphosphate (R00515, EC 3.6.1.9, 3.6.1.-). Catalysed by nucleoside triphosphate diphosphatase: mazG; nucleoside triphosphate pyrophosphatase: maf.
* CTP => dCTP. CTP + Formate <=> dCTP + CO2 + H2O (R11636, EC 1.1.98.6). Catalysed by ribonucleoside-triphosphate reductase (formate): HZI73_21075.
* XTP => Xanthosine 5'-phosphate. XTP + H2O <=> Xanthosine 5'-phosphate + Diphosphate (R02720, EC 3.6.1.66). Catalysed by XTP/dITP diphosphohydrolase: HZI73_05220.
* dITP => 2'-Deoxyinosine 5'-phosphate. dITP + H2O <=> 2'-Deoxyinosine 5'-phosphate + Diphosphate (R03531, EC 3.6.1.66). Catalysed by XTP/dITP diphosphohydrolase: HZI73_05220.
* 2'-Deoxyinosine 5'-phosphate => Deoxyinosine. 2'-Deoxyinosine 5'-phosphate + H2O <=> Deoxyinosine + Orthophosphate (R12958, EC 3.1.3.5). Catalysed by 5'/3'-nucleotidase: surE; 2',3'-cyclic-nucleotide 2'-phosphodiesterase / 3'-nucleotidase / 5'-nucleotidase: HZI73_17110; 5'-nucleotidase / UDP-sugar diphosphatase: HZI73_17820.
* Deoxyinosine <=> Hypoxanthine. Deoxyinosine + Orthophosphate <=> Hypoxanthine + 2-Deoxy-D-ribose 1-phosphate (R02748, EC 2.4.2.1). Catalysed by purine-nucleoside phosphorylase: HZI73_20685; purine-nucleoside phosphorylase: deoD, HZI73_26035.
* dAMP <=> dADP. ATP + dAMP <=> ADP + dADP (R01547, EC 2.7.4.3). Catalysed by adenylate kinase: HZI73_03980.
* dAMP => Deoxyadenosine. dAMP + H2O <=> Deoxyadenosine + Orthophosphate (R02088, EC 3.1.3.5). Catalysed by 5'/3'-nucleotidase: surE; 2',3'-cyclic-nucleotide 2'-phosphodiesterase / 3'-nucleotidase / 5'-nucleotidase: HZI73_17110; 5'-nucleotidase / UDP-sugar diphosphatase: HZI73_17820.
* Deoxyadenosine <=> Adenine. Deoxyadenosine + Orthophosphate <=> Adenine + 2-Deoxy-D-ribose 1-phosphate (R02557, EC 2.4.2.1). Catalysed by purine-nucleoside phosphorylase: HZI73_20685; purine-nucleoside phosphorylase: deoD, HZI73_26035.

[Modules complete in this genome]
* Guanine ribonucleotide degradation, GMP => Urate (M00959)
* Adenine ribonucleotide degradation, AMP => Urate (M00958)
